Path2Models BMID000000140448: Reactions with no subsystem (part 2 of 3)
Organism: Coriobacterium glomerans (strain ATCC 49209 / DSM 20642 / JCM 10262 / PW2)
369 reactions and 257 genes.

- 2 H(+) + riboflavin + NADPH <-> H(+) + reduced riboflavin + NADP(+) in the intracellular. reduced-riboflavin:NADP+ oxidoreductase (EC 1.5.1.30, 1.5.1.41), encoded by MetaCyc_GH6A_671_MONOMER.
- H(+) + oxalatosuccinate(3-) + NADPH <-> D-threo-isocitrate(3-) + NADP(+) in the intracellular. MNXR5632_i (EC 1.1.1.-, 1.1.1.42), no gene assigned.
- H2O + cis-aconitate(3-) <-> D-threo-isocitrate(3-) in the intracellular. MNXR444_i (EC 4.2.1.3), no gene assigned.
- glycolaldehyde + H(+) + NADPH <-> ethylene glycol + NADP(+) in the intracellular. RXN-14023, encoded by MetaCyc_GH6A_1483_MONOMER.
- H(+) + 3alpha,12alpha-dihydroxy-7-oxo-5beta-cholanate + NADPH <-> 7-epicholate + NADP(+) in the intracellular. MNXR9994_i (EC 1.1.1.201), no gene assigned.
- H(+) + aldehyde + NADPH <-> NADP(+) + a primary alcohol in the intracellular. primary_alcohol:NADP+ oxidoreductase (EC 1.1.1.2, 1.1.1.71), encoded by MetaCyc_GH6A_1483_MONOMER.
- acceptor beta-D-glucuronoside + H2O <-> a primary alcohol + D-glucuronate in the intracellular. MNXR61891_i (EC 3.2.1.31), encoded by MetaCyc_GH6A_324_MONOMER.
- H2O + alpha-D-glucosiduronic acid <-> H(+) + a primary alcohol + D-glucuronate in the intracellular. MNXR61688_i (EC 3.2.1.139), encoded by MetaCyc_GH6A_572_MONOMER.
- keto-D-fructuronate <-> D-glucuronate in the intracellular. MNXR61965_i (EC 5.3.1.12), encoded by MetaCyc_GH6A_568_MONOMER.
- H(+) + 3alpha,7alpha-dihydroxy-12-oxo-5beta-cholanate + NADPH <-> 3alpha,7alpha,12beta-trihydroxy-5beta-cholanate + NADP(+) in the intracellular. 12beta-hydroxysteroid:NADP+ 12-oxidoreductase (EC 1.1.1.238), no gene assigned.
- H(+) + NADPH + 4-(3'-acetyl-5'-hydroxy-4'-oxo-1',4'-dihydronapthalen-2'-yl)-3-oxobutanoate <-> NADP(+) + (S)-4-(3'-acetyl-5'-hydroxy-4'-oxo-1',4'-dihydronapthalen-2'-yl)-3-hydroxybutanoate in the intracellular. MNXR18770_i (EC 1.1.1.-), no gene assigned.
- a (1'-hydroxy-3',5'-dioxo-2'-(3''-oxobutanoyl)cyclohexyl)-3,5-dioxohexanethioate-[PKS-acp] + NADPH <-> a (1',5'-dihydroxy-3'-oxo-2'-(3''-oxobutanoyl)cyclohexyl)-3,5-dioxohexanethioate-[PKS-acp] + NADP(+) in the intracellular. MNXR24381_i (EC 1.3.1.-), encoded by MetaCyc_GH6A_256_MONOMER or MetaCyc_GH6A_1201_MONOMER or MetaCyc_GH6A_1328_MONOMER or MetaCyc_GH6A_1540_MONOMER.
- H(+) + NADPH + 5-dehydro-D-gluconate <-> D-gluconate + NADP(+) in the intracellular. D-Gluconate:NADP+ 5-oxidoreductase (EC 1.1.1.69), encoded by MetaCyc_GH6A_1719_MONOMER.
- H(+) + NADPH + 5-dehydro-D-gluconate <-> L-idonate + NADP(+) in the intracellular. MNXR6719_i (EC 1.1.1.128, 1.1.1.264), encoded by MetaCyc_GH6A_429_MONOMER.
- succinate(2-) + a menaquinone <-> a menaquinol + fumarate(2-) in the intracellular. MNXR52112_i (EC 1.3.5.4), encoded by MetaCyc_GH6A_554_MONOMER.
- protoporphyrinogen(2-) + 3 a menaquinone <-> 3 a menaquinol + Protoporphyrin in the intracellular. MNXR63934_i (EC 1.3.5.3), no gene assigned.
- L-canavanine + fumarate(2-) <-> canavaninosuccinate in the intracellular. MNXR22505_i (EC 4.3.2.1), encoded by MetaCyc_GH6A_1243_MONOMER.
- S-adenosyl-L-methionine + a reduced flavodoxin + a [formate C acetyltransferase]-glycine <-> a [formate C acetyltransferase]-glycin -2-yl radical + a flavodoxin semiquinone + 5'-deoxyadenosine + L-methionine zwitterion in the intracellular. MNXR49917_i (EC 1.97.1.4), encoded by MetaCyc_GH6A_234_MONOMER or MetaCyc_GH6A_506_MONOMER or MetaCyc_GH6A_1624_MONOMER.
- 3 H(+) + 5'-deoxyadenosine + formate + L-methionine zwitterion + 4-amino-2-methyl-5-phosphonatomethylpyrimidine(2-) + carbon monoxide <-> S-adenosyl-L-methionine + 5-amino-1-(5-phosphonato-D-ribosyl)imidazol-3-ium in the intracellular. MNXR57577_i (EC 4.1.99.17), encoded by MetaCyc_GH6A_1262_MONOMER.
- H(+) + S-adenosyl-L-homocysteine + ubiquinol-8 <-> S-adenosyl-L-methionine + 3-demethylubiquinol-8 in the intracellular. MNXR1632_i (EC 2.1.1.64), no gene assigned.
- 5'-deoxy-5'-fluoroadenosine + L-methionine zwitterion <-> S-adenosyl-L-methionine + fluoride in the intracellular. S-adenosyl-L-methionine:fluoride adenosyltransferase (EC 2.5.1.63), no gene assigned.
- 5'-chloro-5'-deoxyadenosine + L-methionine zwitterion <-> S-adenosyl-L-methionine + Cl(-) in the intracellular. S-adenosyl-L-methionine:chloride adenosyltransferase (EC 2.5.1.94), no gene assigned.
- H(+) + N2-methylguanine966 in 16S rRNA + S-adenosyl-L-homocysteine <-> guanine966 in 16S rRNA + S-adenosyl-L-methionine in the intracellular. MNXR57386_i (EC 2.1.1.171), encoded by MetaCyc_GH6A_98_MONOMER.
- H(+) + S-adenosyl-L-homocysteine + N1-methylguanine37 in tRNA <-> guanine37 in tRNA + S-adenosyl-L-methionine in the intracellular. MNXR57540_i (EC 2.1.1.228), encoded by MetaCyc_GH6A_895_MONOMER.
- H(+) + 5-methyluracil1939 in 23S rRNA + S-adenosyl-L-homocysteine <-> uracil1939 in 23S rRNA + S-adenosyl-L-methionine in the intracellular. MNXR57400_i (EC 2.1.1.190), encoded by MetaCyc_GH6A_765_MONOMER.
- 2 S-adenosyl-L-methionine + adenine2503 in 23S rRNA <-> 2-methyladenine2503 in 23S rRNA + S-adenosyl-L-homocysteine + 5'-deoxyadenosine + L-methionine zwitterion in the intracellular. MNXR21575_i (EC 2.1.1.192), encoded by MetaCyc_GH6A_1849_MONOMER.
- H(+) + S-adenosyl-L-homocysteine + tRNA containing 5-methylaminomethyl-2-thiouridylate <-> S-adenosyl-L-methionine + a tRNA containing 5-aminomethyl-2-thiouridine in the intracellular. S-adenosyl-L-methionine:tRNA 5-methylaminomethyl-2-thiouridine methyltransferase (EC 2.1.1.61), encoded by MetaCyc_GH6A_639_MONOMER.
- S-adenosyl-L-homocysteine + N7-methylguanine46 in tRNA <-> guanine46 in tRNA + S-adenosyl-L-methionine in the intracellular. MNXR24845_i (EC 2.1.1.33), encoded by MetaCyc_GH6A_607_MONOMER.
- H(+) + S-adenosyl-L-homocysteine + menaquinol-8 <-> S-adenosyl-L-methionine + 2-demethylmenaquinol-8 in the intracellular. MNXR710_i (EC 2.1.1.163), encoded by MetaCyc_GH6A_556_MONOMER.
- S-adenosyl-L-homocysteine + precorrin-2(7-) <-> S-adenosyl-L-methionine + precorrin-1(8-) in the intracellular. MNXR6043_i (EC 2.1.1.107), encoded by MetaCyc_GH6A_363_MONOMER.
- thioredoxin + a protein-L-methionine-(R)-S-oxide <-> thioredoxin disulfide + H2O + L-methionine zwitterion in the intracellular. MNXR61474_i (EC 1.8.4.12), encoded by MetaCyc_GH6A_397_MONOMER.
- H2O + a protein with N-terminal methionine <-> L-methionine zwitterion + a peptide in the intracellular. MNXR61744_i (EC 3.4.11.18), encoded by MetaCyc_GH6A_1349_MONOMER.
- H(+) + 2 L-methionine zwitterion <-> S-methyl-L-methionine zwitterion + homocysteine zwitterion in the intracellular. MNXR2930_i (EC 2.1.1.10), encoded by MetaCyc_GH6A_200_MONOMER.
- H2O + a peptide <-> an L-amino acid + a peptide in the intracellular. MNXR61739_i (EC 3.4.11.1, 3.4.11.14, 3.4.11.16, 3.4.11.9, 3.4.16.5, 3.4.17.1, 3.4.17.18, 3.4.17.19), encoded by MetaCyc_GH6A_44_MONOMER or MetaCyc_GH6A_103_MONOMER or MetaCyc_GH6A_1548_MONOMER.
- an L-amino acid + L-aspartate(1-) <-> a dipetide with aspartate at N-terminal + H2O in the intracellular. MNXR36924_i (EC 3.4.13.21), encoded by MetaCyc_GH6A_1238_MONOMER.
- H2O + tripeptide <-> an L-amino acid + dipeptide in the intracellular. MNXR61746_i (EC 3.4.11.4), encoded by MetaCyc_GH6A_198_MONOMER.
- H2O + a peptide with a leader sequence <-> a leader sequence + a peptide in the intracellular. MNXR61786_i (EC 3.4.21.89), encoded by MetaCyc_GH6A_896_MONOMER.
- protein polypeptide chain <-> a peptide in the intracellular. MNXR61742_i (EC 3.4.11.15, 3.4.11.20, 3.4.11.21, 3.4.11.3, 3.4.11.6, 3.4.18.1, 3.4.21.-, 3.4.21.1, 3.4.21.10, 3.4.21.100, 3.4.21.102, 3.4.21.103, 3.4.21.106, 3.4.21.107, 3.4.21.108, 3.4.21.109, 3.4.21.112, 3.4.21.117, 3.4.21.118, 3.4.21.12, 3.4.21.19, 3.4.21.2, 3.4.21.20, 3.4.21.25, 3.4.21.26, 3.4.21.3, 3.4.21.34, 3.4.21.35, 3.4.21.36, 3.4.21.37, 3.4.21.39, 3.4.21.4, 3.4.21.48, 3.4.21.49, 3.4.21.50, 3.4.21.53, 3.4.21.57, 3.4.21.59, 3.4.21.61, 3.4.21.62, 3.4.21.63, 3.4.21.64, 3.4.21.65, 3.4.21.66, 3.4.21.67, 3.4.21.70, 3.4.21.71, 3.4.21.76, 3.4.21.78, 3.4.21.79, 3.4.21.80, 3.4.21.81, 3.4.21.82, 3.4.21.90, 3.4.21.91, 3.4.21.92, 3.4.21.93, 3.4.21.94, 3.4.21.96, 3.4.21.97, 3.4.21.99, 3.4.22.1, 3.4.22.10, 3.4.22.15, 3.4.22.16, 3.4.22.2, 3.4.22.25, 3.4.22.27, 3.4.22.3, 3.4.22.30, 3.4.22.31, 3.4.22.32, 3.4.22.33, 3.4.22.34, 3.4.22.35, 3.4.22.37, 3.4.22.38, 3.4.22.39, 3.4.22.41, 3.4.22.42, 3.4.22.43, 3.4.22.44, 3.4.22.46, 3.4.22.47, 3.4.22.48, 3.4.22.50, 3.4.22.51, 3.4.22.52, 3.4.22.6, 3.4.22.67, 3.4.22.7, 3.4.22.8, 3.4.23.1, 3.4.23.12, 3.4.23.16, 3.4.23.18, 3.4.23.19, 3.4.23.2, 3.4.23.20, 3.4.23.21, 3.4.23.22, 3.4.23.23, 3.4.23.24, 3.4.23.25, 3.4.23.26, 3.4.23.28, 3.4.23.29, 3.4.23.3, 3.4.23.30, 3.4.23.31, 3.4.23.32, 3.4.23.34, 3.4.23.40, 3.4.23.41, 3.4.23.42, 3.4.23.44, 3.4.23.47, 3.4.23.49, 3.4.23.5, 3.4.24.1, 3.4.24.11, 3.4.24.12, 3.4.24.15, 3.4.24.17, 3.4.24.18, 3.4.24.20, 3.4.24.21, 3.4.24.22, 3.4.24.23, 3.4.24.24, 3.4.24.25, 3.4.24.26, 3.4.24.27, 3.4.24.28, 3.4.24.29, 3.4.24.30, 3.4.24.31, 3.4.24.33, 3.4.24.34, 3.4.24.35, 3.4.24.36, 3.4.24.37, 3.4.24.38, 3.4.24.39, 3.4.24.40, 3.4.24.41, 3.4.24.42, 3.4.24.43, 3.4.24.44, 3.4.24.45, 3.4.24.46, 3.4.24.47, 3.4.24.48, 3.4.24.49, 3.4.24.50, 3.4.24.51, 3.4.24.52, 3.4.24.53, 3.4.24.54, 3.4.24.6, 3.4.24.60, 3.4.24.61, 3.4.24.62, 3.4.24.63, 3.4.24.65, 3.4.24.66, 3.4.24.67, 3.4.24.69, 3.4.24.72, 3.4.24.73, 3.4.24.74, 3.4.24.78, 3.4.24.81, 3.4.24.83, 3.4.24.85, 3.4.25.1, 5.3.4.1), encoded by MetaCyc_GH6A_829_MONOMER or MetaCyc_GH6A_830_MONOMER.
- H2O + peptidoglycan <-> N-acetylmuramate + a peptide in the intracellular. MNXR61806_i (EC 3.4.24.32, 3.5.1.28), encoded by MetaCyc_GH6A_1576_MONOMER.
- thioredoxin <-> thioredoxin disulfide + 2 e(-) in the intracellular. MNXR64198_i, no gene assigned.
- thioredoxin + ribonucleoside triphosphate <-> thioredoxin disulfide + H2O + 2'-deoxyribonucleoside triphosphate in the intracellular. 2'-Deoxyribonucleoside triphosphate:oxydized-thioredoxin 2'-oxidoreductase (EC 1.17.4.2), encoded by MetaCyc_GH6A_697_MONOMER or MetaCyc_GH6A_698_MONOMER.
- 2'-deoxyribonucleoside triphosphate + DNA <-> diphosphate(3-) + DNA in the intracellular. Deoxynucleoside triphosphate:DNA deoxynucleotidyltransferase (EC 2.7.7.31, 2.7.7.49, 2.7.7.7), encoded by MetaCyc_GH6A_1247_MONOMER or MetaCyc_GH6A_3_MONOMER or MetaCyc_GH6A_442_MONOMER or MetaCyc_GH6A_717_MONOMER or MetaCyc_GH6A_847_MONOMER or MetaCyc_GH6A_891_MONOMER or MetaCyc_GH6A_1237_MONOMER or MetaCyc_GH6A_1701_MONOMER or MetaCyc_GH6A_1847_MONOMER.
- DNA + an alkylated nucleobase <-> an alkylated DNA + H2O in the intracellular. MNXR61738_i (EC 3.2.2.21), encoded by MetaCyc_GH6A_75_MONOMER.
- H2O + a RNA-DNA hybrid <-> DNA + a nucleoside monophosphate in the intracellular. MNXR61655_i (EC 3.1.26.4), encoded by MetaCyc_GH6A_902_MONOMER or MetaCyc_GH6A_1329_MONOMER.
- H2O + single-stranded DNA <-> a single-stranded oligodeoxyribonucleotide + a nucleoside monophosphate in the intracellular. MNXR61637_i (EC 3.1.11.6), encoded by MetaCyc_GH6A_1020_MONOMER or MetaCyc_GH6A_757_MONOMER or MetaCyc_GH6A_758_MONOMER.
- a tRNA precursor with a 5' extension and a short 3' extension <-> a tRNA precursor with a 5' extension + a nucleoside monophosphate in the intracellular. MNXR38001_i (EC 3.1.13.5), encoded by MetaCyc_GH6A_755_MONOMER.
- ribonucleoside diphosphate + a tRNA precursor with a 5' extension <-> a tRNA precursor with a 5' extension and a short 3' extension + phosphate in the intracellular. MNXR37999_i (EC 2.7.7.56), encoded by MetaCyc_GH6A_1449_MONOMER.
- a tRNA precursor with a 5' extension and a short 3' extension <-> a single-stranded RNA + a tRNA precursor with a short 3' extension in the intracellular. MNXR19665_i (EC 3.1.26.5), encoded by MetaCyc_GH6A_1857_MONOMER.
- RNase III mRNA processing substrate <-> RNase III processing product mRNA + 2 a single-stranded RNA in the intracellular. MNXR19663_i (EC 3.1.26.3), encoded by MetaCyc_GH6A_1081_MONOMER.
- a tRNA precursor with a 5' extension <-> a single-stranded RNA + an uncharged tRNA in the intracellular. MNXR24308_i (EC 3.1.26.5), no gene assigned.
- a tRNA precursor with a short 3' extension <-> an uncharged tRNA + a nucleoside monophosphate in the intracellular. MNXR38002_i (EC 3.1.13.5), encoded by MetaCyc_GH6A_755_MONOMER.
- ribonucleoside diphosphate + an uncharged tRNA <-> a tRNA precursor with a short 3' extension + phosphate in the intracellular. MNXR38000_i (EC 2.7.7.56), encoded by MetaCyc_GH6A_1449_MONOMER.
- a nucleoside monophosphate + polynucleotide <-> a tRNA precursor in the intracellular. MNXR61640_i (EC 3.1.13.5), encoded by MetaCyc_GH6A_755_MONOMER.
- DNA <-> DNA + a nucleoside monophosphate in the intracellular. MNXR36846_i (EC 3.1.11.2), encoded by MetaCyc_GH6A_1782_MONOMER.
- a tRNA precursor with a 5' extension and a long 3' trailer <-> a tRNA precursor with a 5' extension + a nucleoside monophosphate in the intracellular. MNXR37944_i (EC 3.1.13.1), no gene assigned.
- a tRNA precursor with a 5' extension and a long 3' trailer <-> a tRNA precursor with a 5' extension and a short 3' extension + a nucleoside monophosphate in the intracellular. MNXR37998_i (EC 3.1.13.1), encoded by MetaCyc_GH6A_866_MONOMER.
- a polycistronic tRNA precursor <-> a tRNA precursor with a 5' extension and a short 3' extension + a polycistronic tRNA precursor in the intracellular. MNXR24313_i (EC 3.1.26.12), no gene assigned.
- a polycistronic tRNA precursor <-> a polycistronic tRNA precursor + a tRNA precursor with a 5' extension and a long 3' trailer in the intracellular. MNXR24306_i (EC 3.1.26.12), no gene assigned.
- H2O + ribonucleoside triphosphate <-> H(+) + diphosphate(3-) + a nucleoside monophosphate in the intracellular. MNXR36946_i (EC 3.6.1.19), encoded by MetaCyc_GH6A_1448_MONOMER.
- 2 H(+) + diphosphate(3-) + AMP + a [tRNAIle2]-2-lysidine34 <-> a [tRNAIle2]-cytidine34 + ATP + L-lysinium(1+) in the intracellular. MNXR63196_i (EC 6.3.4.19), encoded by MetaCyc_GH6A_50_MONOMER.
- ATP + messenger RNA <-> diphosphate(3-) + messenger RNA in the intracellular. MNXR62071_i (EC 2.7.7.19), encoded by MetaCyc_GH6A_1138_MONOMER.
- Dimethylallyl diphosphate + polynucleotide <-> diphosphate(3-) + a tRNA containing N6-dimethylallyladenosine in the intracellular. MNXR63935_i (EC 2.5.1.75), encoded by MetaCyc_GH6A_1003_MONOMER.
- H(+) + a 1,2-diacylglycerol-3-phosphate + CTP(3-) <-> diphosphate(3-) + a CDP-2,3,4-saturated-diacylglycerol in the intracellular. MNXR63932_i (EC 2.7.7.41), encoded by MetaCyc_GH6A_913_MONOMER.
- H(+) + 2 phosphate <-> diphosphate(3-) + H2O in the intracellular. diphosphate phosphohydrolase (EC 3.6.1.1), encoded by MetaCyc_GH6A_1555_MONOMER.
- 2 H(+) + a citrate lyase apo-[acyl-carrier protein] + 2'-(5''-triphosphoribosyl)-3'-dephospho-CoA <-> diphosphate(3-) + a citrate lyase holo-[acyl-carrier protein] in the intracellular. MNXR61616_i (EC 2.7.7.61), no gene assigned.
- H(+) + diphosphate(3-) + GTP <-> H(+) + guanosine 3'-diphosphate 5'-triphosphate + H2O in the intracellular. MNXR63945_i (EC 3.1.7.2), encoded by MetaCyc_GH6A_623_MONOMER.
- 2-Amino-4-hydroxy-6-hydroxymethyl-7,8-dihydropteridine diphosphate + 4-(β-D-ribofuranosyl)aminobenzene-5'-phosphate <-> 2 H(+) + diphosphate(3-) + 7,8-H2pterin-6-yl-methyl-4-(β-D-ribofuranosyl)aminobenzene 5'-phosphate in the intracellular. MNXR55232_i, encoded by MetaCyc_GH6A_1781_MONOMER.
- diphosphate(3-) + RNA <-> RNA + ribonucleoside triphosphate in the intracellular. MNXR14612_i (EC 2.7.7.48, 2.7.7.6), encoded by MetaCyc_GH6A_1343_MONOMER or MetaCyc_GH6A_1377_MONOMER or MetaCyc_GH6A_1378_MONOMER.
- RNA + ribonucleoside diphosphate <-> RNA + phosphate in the intracellular. MNXR17217_i (EC 2.7.7.56, 2.7.7.8), encoded by MetaCyc_GH6A_866_MONOMER or MetaCyc_GH6A_1449_MONOMER.
- H(+) + ATP + ribonucleoside diphosphate <-> ribonucleoside triphosphate + ADP in the intracellular. ATP:nucleoside-diphosphate phosphotransferase (EC 2.7.4.6), encoded by MetaCyc_GH6A_1242_MONOMER.
- diphosphate(3-) + a carboxy-adenylated-[ThiS sulfur-carrier protein] <-> a ThiS sulfur-carrier protein + ATP in the intracellular. MNXR24017_i (EC 2.7.7.73), no gene assigned.
- 2-iminoacetate + 1-deoxy-D-xylulose 5-phosphate(2-) + a thiocarboxy-adenylated-[ThiS-Protein] <-> a ThiS sulfur-carrier protein + 2 H2O + (R,Z)- 2-(2-carboxy-4-methylthiazol-5(2H)-ylidene)ethyl phosphate in the intracellular. MNXR24802_i (EC 2.8.1.10), no gene assigned.
- diphosphate(3-) + AMP + 3-[(3aS,4S,7aS)-7a-methyl-1,5-dioxo-octahydro-1H-inden-4-yl]propanoyl-CoA <-> CoA + ATP + 9,17-dioxo-1,2,3,4,10,19-hexanorandrostan-5-oate in the intracellular. MNXR22341_i (EC 6.2.1.3), no gene assigned.
- 2-iminoacetate + C15815 + L-tyrosine zwitterion <-> 4-methyl-5-(2-phosphonatooxyethyl)thiazole(2-) in the intracellular. R07465, encoded by Corgl_0461.
- 4-methyl-5-(2-phosphonatooxyethyl)thiazole(2-) <-> C15815 + 1-deoxy-D-xylulose 5-phosphate(2-) + L-tyrosine zwitterion in the intracellular. R07464, encoded by Corgl_0461 or Corgl_0944.
- C15814 <-> C15815 in the intracellular. R07462 (EC 2.7.7.73), encoded by Corgl_0460.
- H(+) + ascorbate + L-dehydroascorbate <-> 2 Ascorbate radical in the intracellular. MNXR57496_i (EC 1.11.1.11), no gene assigned.
- 2 H2O + 2 Ascorbate radical <-> 2 H(+) + 2 ascorbate + hydrogen peroxide in the intracellular. MNXR56782_i (EC 1.11.1.11), no gene assigned.
- H(+) + 2 ascorbate + hydrogen peroxide <-> ascorbate + 2 H2O + L-dehydroascorbate in the intracellular. MNXR22154_i (EC 1.11.1.11), no gene assigned.
- H(+) + H2O + L-dehydroascorbate <-> dehydroascorbate (bicyclic form) in the intracellular. MNXR22392_i, no gene assigned.
- 3 H(+) + cyclic-2,3-O-oxalyl-L-threonate <-> dehydroascorbate (bicyclic form) in the intracellular. MNXR22397_i, no gene assigned.
- H(+) + 2,3-diketogulonate <-> dehydroascorbate (bicyclic form) in the intracellular. MNXR22391_i, no gene assigned.
- 3 H(+) + L-threonate + oxalate(2-) <-> hydrogen peroxide + dehydroascorbate (bicyclic form) in the intracellular. MNXR22393_i, no gene assigned.
- N-acetylmuramoyl-L-alanyl-D-isoglutaminyl-N-(β-D-asparatyl)-L-lysyl-D-alanine-diphosphoundecaprenyl-N-acetylglucosamine + NH4(+) <-> N-acetylmuramoyl-L-alanyl-D-isoglutaminyl-N-(β-D-asparaginyl)-L-lysyl-D-alanine-diphosphoundecaprenyl-N-acetylglucosamine + H2O in the intracellular. MNXR21402_i, no gene assigned.
- H(+) + a peptidoglycan dimer (tetrapeptide) + Undecaprenyl diphosphate <-> 2 N-acetylmuramoyl-L-alanyl-D-isoglutaminyl-N-(β-D-asparaginyl)-L-lysyl-D-alanine-diphosphoundecaprenyl-N-acetylglucosamine in the intracellular. MNXR62355_i (EC 2.4.1.129), encoded by MetaCyc_GH6A_880_MONOMER or MetaCyc_GH6A_1335_MONOMER or MetaCyc_GH6A_1706_MONOMER.
- H(+) + N-acetylmuramoyl-L-alanyl-D-glutamyl-L-lysyl-D-alanine-diphosphoundecaprenyl-N-acetylglucosamine + NH4(+) <-> H(+) + N-acetylmuramoyl-L-alanyl-D-isoglutaminyl-L-lysyl-D-alanyl-diphosphoundecaprenyl-N-acetylglucosamine + H2O in the intracellular. MNXR21404_i, no gene assigned.
- H(+) + N-acetylmuramoyl-L-alanyl-D-isoglutaminyl-N-(β-D-asparatyl)-L-lysyl-D-alanine-diphosphoundecaprenyl-N-acetylglucosamine + ADP + phosphate <-> N-acetylmuramoyl-L-alanyl-D-isoglutaminyl-L-lysyl-D-alanyl-diphosphoundecaprenyl-N-acetylglucosamine + ATP + D-aspartate(1-) in the intracellular. MNXR21403_i (EC 6.3.1.12), no gene assigned.
- H2O + thiamine(1+) monophosphate(2-) <-> thiamine(1+) + phosphate in the intracellular. MNXR5047_i (EC 3.1.3.2), no gene assigned.
- H(+) + AMP + Thiamine diphosphate <-> ATP + thiamine(1+) in the intracellular. MNXR57101_i (EC 2.7.6.2), encoded by MetaCyc_GH6A_1097_MONOMER.
- 2 H(+) + reduced ferredoxin <-> oxidized ferredoxin + H2 in the intracellular. hydrogen:ferredoxin oxidoreductase (EC 1.12.7.2, 1.12.99.-), encoded by MetaCyc_GH6A_861_MONOMER.
- H(+) + a tRNA containing 5-methyluridine54 + (6S)-5,6,7,8-tetrahydrofolate + FAD <-> (6R)-5,10-methylenetetrahydrofolate + FADH2 + a tRNA uridine54 in the intracellular. MNXR61490_i (EC 2.1.1.74), encoded by MetaCyc_GH6A_906_MONOMER.
- (6R)-5,10-methylenetetrahydrofolate + H2O <-> formaldehyde + (6S)-5,6,7,8-tetrahydrofolate in the intracellular. R09093, no gene assigned.
- (6S)-5,6,7,8-tetrahydrofolate + N-formylmethionyl-tRNA(fMet) <-> 10-formyltetrahydrofolate(2-) + L-methionyl-tRNA(fMet) in the intracellular. MNXR62026_i (EC 2.1.2.9), encoded by MetaCyc_GH6A_1106_MONOMER.
- 2 Fe(2+) + 2 dioxygen <-> 2 Fe(3+) + 2 superoxide in the intracellular. MNXR22215_i, no gene assigned.
- H(+) + Fe(2+) + hydrogen peroxide <-> Fe(3+) + H2O + hydroxyl in the intracellular. MNXR62621_i, no gene assigned.
- H(+) + 8-oxo-dGTP <-> dGTP(3-) + hydroxyl in the intracellular. MNXR62372_i, no gene assigned.
- H(+) + 8-oxo-GTP <-> GTP + hydroxyl in the intracellular. MNXR62371_i, no gene assigned.
- H2O + dGTP(3-) + an oxidized flavodoxin <-> a reduced flavodoxin + GTP in the intracellular. MNXR24366_i, no gene assigned.
- H2O + dATP + an oxidized flavodoxin <-> ATP + a reduced flavodoxin in the intracellular. MNXR24365_i, no gene assigned.
- H2O + dCTP(3-) + an oxidized flavodoxin <-> a reduced flavodoxin + CTP(3-) in the intracellular. MNXR24363_i, no gene assigned.
- H2O + an oxidized flavodoxin + dUTP(3-) <-> UTP (3-) + a reduced flavodoxin in the intracellular. MNXR24364_i, no gene assigned.
- H(+) + 2-iminoacetate + hydrogen peroxide <-> glycine + dioxygen in the intracellular. MNXR22261_i (EC 1.4.3.19), no gene assigned.
- acetyl-CoA(4-) + MNXM94345_i <-> an acetylated histone + CoA in the intracellular. MNXR61978_i (EC 2.3.1.48), encoded by MetaCyc_GH6A_609_MONOMER.
- H2O + 3-[(3aS,4S,5R,7aS)-5-hydroxy-7a-methyl-1-oxo-octahydro-1H-inden-4-yl]-3-oxopropanoyl-CoA <-> H(+) + 3-[(3aS,4S,5R,7aS)-5-hydroxy-7a-methyl-1-oxo-octahydro-1H-indene-4-carboxylate + acetyl-CoA(4-) in the intracellular. MNXR22346_i (EC 3.1.2.-), no gene assigned.
- H(+) + isobutyryl-CoA + FAD <-> H(+) + FADH2 + methylacrylyl-CoA in the intracellular. MNXR62024_i (EC 1.3.8.-), no gene assigned.
- H2O + methylacrylyl-CoA <-> 3-hydroxy-2-methylpropanoyl-CoA(4-) in the intracellular. MNXR62029_i (EC 4.2.1.17), no gene assigned.
- H(+) + CoA + 3-hydroxy-2-isobutyrate <-> 3-hydroxy-2-methylpropanoyl-CoA(4-) + H2O in the intracellular. 3-Hydroxy-2-methylpropanoyl-CoA hydrolase (EC 3.1.2.4), no gene assigned.
- 2 a biotinylated [BCCP monomer] <-> a biotinylated [BCCP dimer] in the intracellular. MNXR22800_i, no gene assigned.
- L-cysteine zwitterion + an L-cysteine desulfurase <-> L-alanine zwitterion + an [L-cysteine desulfurase]-S-sulfanyl-L-cysteine in the intracellular. MNXR24160_i (EC 2.8.1.7), encoded by MetaCyc_GH6A_940_MONOMER or MetaCyc_GH6A_1169_MONOMER.
- AMP + an L-cysteine desulfurase + a thiocarboxy-adenylated-[ThiS-Protein] <-> an [L-cysteine desulfurase]-S-sulfanyl-L-cysteine + a carboxy-adenylated-[ThiS sulfur-carrier protein] in the intracellular. MNXR22265_i, no gene assigned.
- an L-cysteine desulfurase + S-sulfanyl-[acceptor] <-> an [L-cysteine desulfurase]-S-sulfanyl-L-cysteine + a sulfur acceptor in the intracellular. MNXR49618_i, encoded by MetaCyc_GH6A_940_MONOMER or MetaCyc_GH6A_1169_MONOMER.
- H(+) + L-cysteine zwitterion + a sulfur acceptor <-> L-alanine zwitterion + S-sulfanyl-[acceptor] in the intracellular. MNXR62633_i (EC 2.8.1.7), encoded by MetaCyc_GH6A_940_MONOMER or MetaCyc_GH6A_1169_MONOMER.
- L-cysteine zwitterion + a [ThiI sulfur-carrier protein]-L-cysteine <-> a [ThiI sulfur-carrier protein]-S-sulfanylcysteine + L-alanine zwitterion in the intracellular. MNXR49832_i (EC 2.8.1.7), encoded by MetaCyc_GH6A_940_MONOMER or MetaCyc_GH6A_1169_MONOMER.
- a ThiI sulfur-carrier protein + AMP + a thiocarboxy-adenylated-[ThiS-Protein] <-> a [ThiI sulfur-carrier protein]-S-sulfanylcysteine + a carboxy-adenylated-[ThiS sulfur-carrier protein] in the intracellular. MNXR24016_i, no gene assigned.
- H2O + cis-beta-D-glucosyl-2-hydroxycinnamate <-> beta-D-glucose + cis-2-coumarate in the intracellular. MNXR23025_i (EC 3.2.1.21), encoded by MetaCyc_GH6A_325_MONOMER or MetaCyc_GH6A_515_MONOMER.
- H2O + (R)-4-hydroxymandelonitrile beta-D-glucoside <-> beta-D-glucose + hydrogen cyanide + 4-hydroxybenzaldehyde in the intracellular. MNXR63102_i (EC 3.2.1.21), encoded by MetaCyc_GH6A_325_MONOMER or MetaCyc_GH6A_515_MONOMER.
- H2O + 6-phosphonato-beta-D-glucosyl-(1->4)-D-glucose(2-) <-> beta-D-glucose + beta-D-glucose 6-phosphate(2-) in the intracellular. MNXR61839_i (EC 3.2.1.86), encoded by MetaCyc_GH6A_164_MONOMER or MetaCyc_GH6A_969_MONOMER or MetaCyc_GH6A_1204_MONOMER or MetaCyc_GH6A_1491_MONOMER or MetaCyc_GH6A_1497_MONOMER or MetaCyc_GH6A_1528_MONOMER or MetaCyc_GH6A_1619_MONOMER or MetaCyc_GH6A_1651_MONOMER.
- beta-D-glucose + alpha-maltoheptaose <-> alpha-maltohexaose + beta-maltose in the intracellular. MNXR39733_i, encoded by MetaCyc_GH6A_1103_MONOMER.
- H2O + alpha-maltotriose <-> beta-maltose + alpha-D-glucose in the intracellular. MNXR39720_i (EC 3.2.1.20), encoded by MetaCyc_GH6A_1103_MONOMER.
- beta-D-glucose + alpha-maltotetraose <-> alpha-maltotriose + beta-maltose in the intracellular. MNXR39730_i (EC 2.4.1.25), encoded by MetaCyc_GH6A_1103_MONOMER or MetaCyc_GH6A_1250_MONOMER.